Recon1_RPMI1640_FVA (opencobra/cobratoolbox): Cholesterol Metabolism
Organism: Homo sapiens
33 reactions and 25 genes.

1. ACACT1
   2 Acetyl-CoA => Acetoacetyl-CoA + CoA  (cytosol)
   Genes: KRT17

2. HMGCOASi
   Acetoacetyl-CoA + Acetyl-CoA + H2O => CoA + H+ + Hydroxymethylglutaryl CoA C27H39N7O20P3S  (cytosol)
   Genes: (HMGCS1) or (HMGCS1)

3. Hydroxymethylglutaryl CoA reductase (ir), EC 1.1.1.34
   2 H+ + Hydroxymethylglutaryl CoA C27H39N7O20P3S + 2 NADPH => CoA + R Mevalonate C6H11O4 + 2 NADP+  (peroxisome)
   Genes: HMGCR

4. Mevalonate kinase (atp), EC 2.7.1.36
   ATP C10H12N5O13P3 + R Mevalonate C6H11O4 => R 5 Phosphomevalonate C6H10O7P + ADP C10H12N5O10P2 + H+  (peroxisome)
   Genes: MVK

5. Phosphomevalonate kinase, EC 2.7.4.2
   R 5 Phosphomevalonate C6H10O7P + ATP C10H12N5O13P3 => R 5 Diphosphomevalonate C6H10O10P2 + ADP C10H12N5O10P2  (peroxisome)
   Genes: PMVK

6. Diphosphomevalonate decarboxylase, EC 4.1.1.33
   R 5 Diphosphomevalonate C6H10O10P2 + ATP C10H12N5O13P3 => ADP C10H12N5O10P2 + CO2 + Isopentenyl diphosphate + Phosphate  (peroxisome)
   Genes: MVD

7. Dimethylallyltranstransferase, EC 2.5.1.1
   Dimethylallyl diphosphate + Isopentenyl diphosphate => Geranyl diphosphate + Diphosphate  (peroxisome)
   Genes: FDPS

8. Geranyltranstransferase, EC 2.5.1.10
   Geranyl diphosphate + Isopentenyl diphosphate => Farnesyl diphosphate + Diphosphate  (peroxisome)
   Genes: FDPS

9. Isopentenyl-diphosphate D-isomerase, EC 5.3.3.2
   Isopentenyl diphosphate => Dimethylallyl diphosphate  (peroxisome)
   Genes: (IDI1) or (IDI2)

10. Hydroxymethylglutaryl-CoA lyase, EC 4.1.3.4
   Hydroxymethylglutaryl CoA C27H39N7O20P3S => Acetoacetate + Acetyl-CoA  (peroxisome)
   Genes: HMGCL

11. Sterol O-acyltransferase (acyl-Coenzyme A: cholesterol acyltransferase) 1
   R group 1 Coenzyme A homo sapiens + Chsterol c => CoA + Cholesterol ester  (cytosol)
   Genes: SOAT1

12. Squalene synthase, EC 2.5.1.21
   2 Farnesyl diphosphate + H+ + NADPH => NADP+ + 2 Diphosphate + Squalene C30H50  (endoplasmic reticulum)
   Genes: FDFT1

13. Squalene epoxidase  endoplasmic reticular  NADP, EC 1.14.13.132, 1.14.14.17, 1.14.99.7
   H+ + NADPH + O2 + Squalene C30H50 => S Squalene 2 3 epoxide C30H50O + H2O + NADP+  (endoplasmic reticulum)
   Genes: SQLE

14. Lanosterol synthase, EC 5.4.99.7
   S Squalene 2 3 epoxide C30H50O => Lanosterol C30H50O  (endoplasmic reticulum)
   Genes: LSS

15. Cytochrome P450 lanosterol 14-alpha-demethylase
   2 H+ + Lanosterol C30H50O + 3 NADPH + 3 O2 => 4 4 dimethylcholesta 8 14 24 trienol C29H46O + Formate + 4 H2O + 3 NADP+  (endoplasmic reticulum)
   Genes: CYP51A1

16. C-14 sterol reductase
   4 4 dimethylcholesta 8 14 24 trienol C29H46O + H+ + NADPH => 4 4 dimethylzymosterol C29H48O + NADP+  (endoplasmic reticulum)
   Genes: TM7SF2

17. C-4 sterol methyl oxidase (4,4-dimethylzymosterol)
   4 4 dimethylzymosterol C29H48O + 3 H+ + 3 NADPH + 3 O2 => 4 Methylzymosterol intermediate 1 C29H46O3 + 4 H2O + 3 NADP+  (endoplasmic reticulum)
   Genes: MSMO1

18. C-3 sterol dehydrogenase (4-methylzymosterol)
   4 Methylzymosterol intermediate 1 C29H46O3 + NADP+ => 4 Methylzymosterol intermediate 2 C28H44O + CO2 + H+ + NADPH  (endoplasmic reticulum)
   Genes: NSDHL

19. C-4 methyl sterol oxidase
   4 Methylzymosterol intermediate 2 C28H44O + NADP+ + O2 => CO2 + H+ + NADPH + Zymosterol intermediate 2 C27H42O  (endoplasmic reticulum)
   Genes: NSDHL

20. C-3 sterol keto reductase (zymosterol)
   H+ + NADPH + Zymosterol intermediate 2 C27H42O => NADP+ + Zymosterol C27H44O  (endoplasmic reticulum)
   Genes: HSD17B4

21. 24-dehydrocholesterol reductase [Precursor]
   FADH2 + Zymosterol C27H44O => FAD + 5alpha-cholest-8-en-3beta-ol  (endoplasmic reticulum)
   Genes: DHCR24

22. 3-beta-hydroxysteroid-delta(8),delta(7)-isomerase, EC 5.3.3.5
   5alpha-cholest-8-en-3beta-ol => 5alpha-Cholest-7-en-3beta-ol  (endoplasmic reticulum)
   Genes: EBP

23. Lathosterol oxidase, EC 1.14.21.6
   H+ + 5alpha-Cholest-7-en-3beta-ol + NADPH + O2 => Cholesta-5,7-dien-3beta-ol + 2 H2O + NADP+  (endoplasmic reticulum)
   Genes: SC5D

24. 7-dehydrocholesterol reductase, EC 1.3.1.21
   Cholesta-5,7-dien-3beta-ol + H+ + NADPH => Chsterol c + NADP+  (endoplasmic reticulum)
   Genes: DHCR7

25. 3-beta-hydroxysteroid-delta(8),delta(7)-isomerase, EC 5.3.3.5
   Zymosterol C27H44O => 5alpha-Cholesta-7,24-dien-3beta-ol  (endoplasmic reticulum)
   Genes: EBP

26. 24-dehydrocholesterol reductase [Precursor]
   5alpha-Cholesta-7,24-dien-3beta-ol + FADH2 => FAD + 5alpha-Cholest-7-en-3beta-ol  (endoplasmic reticulum)
   Genes: DHCR24

27. Lathosterol oxidase
   5alpha-Cholesta-7,24-dien-3beta-ol + H+ + NADPH + O2 => 7-Dehydrodesmosterol + 2 H2O + NADP+  (endoplasmic reticulum)
   Genes: SC5D

28. 7-dehydrocholesterol reductase, EC 1.3.1.21
   7-Dehydrodesmosterol + H+ + NADPH => Desmosterol; 3beta-cholesta-5,24-dien-3-ol + NADP+  (endoplasmic reticulum)
   Genes: DHCR7

29. 24-dehydrocholesterol reductase [Precursor]
   Desmosterol; 3beta-cholesta-5,24-dien-3-ol + FADH2 => Chsterol c + FAD  (endoplasmic reticulum)
   Genes: DHCR24

30. C-4 methyl sterol oxidase
   4 Methylzymosterol intermediate 2 C28H44O + NAD+ + O2 => CO2 + H+ + NADH + Zymosterol intermediate 2 C27H42O  (endoplasmic reticulum)
   Genes: (MSMO1) or (NSDHL)

31. C-3 sterol dehydrogenase (4-methylzymosterol), EC 5.3.3.1
   4 Methylzymosterol intermediate 1 C29H46O3 + NAD+ => 4 Methylzymosterol intermediate 2 C28H44O + CO2 + H+ + NADH  (endoplasmic reticulum)
   Genes: NSDHL

32. HMGCOASim
   Acetoacetyl-CoA + Acetyl-CoA + H2O => CoA + H+ + Hydroxymethylglutaryl CoA C27H39N7O20P3S  (mitochondrion)
   Genes: HMGCS2

33. Hydroxymethylglutaryl-CoA lyase, EC 4.1.3.4
   Hydroxymethylglutaryl CoA C27H39N7O20P3S => Acetoacetate + Acetyl-CoA  (mitochondrion)
   Genes: (HMGCL) or (HMGCLL1)

Genes: KRT17, TM7SF2, NSDHL, HSD17B4, MSMO1, DHCR24, DHCR7, FDPS, MVD, EBP, HMGCR, HMGCS1, HMGCS2, HMGCL, HMGCLL1, IDI1, IDI2, CYP51A1, LSS, SC5D, MVK, PMVK, SOAT1, SQLE, FDFT1